Lipopolysaccharide Biosynthesis / Recycling in Blattabacterium sp. (Periplaneta americana) str. BPLAN
Subsystem of KBase model GCF_000093165.1, a genome-scale metabolic model of Blattabacterium sp. (Periplaneta americana) str. BPLAN. It holds 10 reactions.
The model file names no subsystems; reactions are grouped by the subsystem or pathway that their identifiers have in BiGG, VMH, KEGG or MetaCyc, so a group may be only a fragment of its pathway.

1. LPS heptose kinase I (LPS core synthesis)
   ATP + heptosyl-heptosyl-kdo2-lipidA => ADP + 4 H+ + phospho-heptosyl-heptosyl-kdo2-lipidA  (cytosol)

2. heptosyltransferase III (LPS core synthesis)
   ADP-L-glycero-D-manno-heptose + phospho-heptosyl-heptosyl-kdo2-lipidA => ADP + heptosyl-phospho-heptosyl-heptosyl-kdo2-lipidA  (cytosol)

3. LPS heptose kinase II (LPS core synthesis)
   ATP + heptosyl-phospho-heptosyl-heptosyl-kdo2-lipidA => ADP + H+ + phospho-heptosyl-phospho-heptosyl-heptosyl-kdo2-lipidA  (cytosol)

4. 3-deoxy-D-manno-octulosonic acid transferase III (LPS core biosynthesis)
   CMP-KDO + phospho-heptosyl-phospho-heptosyl-heptosyl-kdo2-lipidA => CMP + H+ + kdo-phospho-heptosyl-phospho-heptosyl-heptosyl-kdo2-lipidA  (cytosol)

5. rhamnosyltransferase I (LPS core biosynthesis)
   4 H+ + dTDP-rhamnose + kdo-phospho-heptosyl-phospho-heptosyl-heptosyl-kdo2-lipidA => dTDP + inner core oligosaccharide lipid A  (cytosol)

6. glucosyltransferase I (LPS core synthesis)
   UDP-glucose + inner core oligosaccharide lipid A => UDP + 4 H+ + glucosyl-inner core oligosaccharide lipid A  (cytosol)

7. galactosyltransferase I (LPS core synthesis)
   UDP-glucose + glucosyl-inner core oligosaccharide lipid A => UDP + galactosyl-glucosyl-inner core oligosaccharide lipid A  (cytosol)

8. glucosyltransferase II (LPS core synthesis)
   UDP-glucose + galactosyl-glucosyl-inner core oligosaccharide lipid A => UDP + glucosyl-galactosyl-glucosyl-inner core oligosaccharide lipid A  (cytosol)

9. glucosyltransferase III (LPS core synthesis)
   UDP-glucose + glucosyl-galactosyl-glucosyl-inner core oligosaccharide lipid A => UDP + glucosyl-glucosyl-galactosyl-glucosyl-inner core oligosaccharide lipid A  (cytosol)

10. heptosyltransferase IV (LPS core synthesis)
   ADP-L-glycero-D-manno-heptose + glucosyl-glucosyl-galactosyl-glucosyl-inner core oligosaccharide lipid A => ADP + core oligosaccharide lipid A  (cytosol)